Folate biosynthesis in Arabidopsis thaliana
Subsystem of model (SysBioInra/RBApy), a genome-scale metabolic model of Arabidopsis thaliana. It holds 18 reactions and 27 genes.

- Chorismate + L-Glutamine_c => 4-Amino-4-deoxychorismate + L-Glutamate_c in the cytosol. aminodeoxychorismate synthase (EC 2.6.1.85), encoded by emb1997.
- 4-Amino-4-deoxychorismate => 4-Aminobenzoate + Pyruvate_c in the cytosol. aminodeoxychorismate lyase (EC 4.1.3.38), encoded by ADCL.
- 2-Amino-7,8-dihydro-4-hydroxy-6-(diphosphooxymethyl)pteridine + 4-Aminobenzoate <=> Pyrophosphate_c + Dihydropteroate in the cytosol. dihydropteroate synthase (EC 2.5.1.15), encoded by AT4G30000.
- ATP_c + Dihydropteroate + L-Glutamate_c => ADP_c + Orthophosphate_c + Dihydrofolate in the cytosol. folylpolyglutamate synthase (fpgs2) (EC 6.3.2.12), no gene assigned.
- ATP_c + Tetrahydrofolate + L-Glutamate_c <=> ADP_c + Orthophosphate_c + Tetrahydrofolyl-[Glu](2) in the cytosol. folylpolyglutamate synthase (fpgs2) (EC 6.3.2.17), encoded by GLA1.
- ATP_c + Tetrahydrofolyl-[Glu](n) + L-Glutamate_c <=> ADP_c + Orthophosphate_c + Tetrahydrofolyl-[Glu](n) in the cytosol. folylpolyglutamate synthase (fpgs2) (EC 6.3.2.17), encoded by GLA1.
- Tetrahydrofolyl-[Glu](n) => Poly-L-glutamate + Tetrahydrofolate in the cytosol. gamma-glutamyl hydrolase, putative / gamma-Glu-X carboxypeptidase, putative / conjugase, putative (EC 3.4.19.9), encoded by GGH3 or GGH2.
- Dihydrofolate + NAD+ <=> Folate_c + NADH + H+_c in the cytosol. bifunctional dihydrofolate reductase-thymidylate synthase 1 / DHFR-TS (THY-1) (EC 1.5.1.3), encoded by THY-1.
- Folate_c + NADH => Tetrahydrofolate + NAD+ in the cytosol. bifunctional dihydrofolate reductase-thymidylate synthase 1 / DHFR-TS (THY-1) (EC 1.5.1.3), encoded by THY-1.
- 2-Amino-7,8-dihydro-4-hydroxy-6-(diphosphooxymethyl)pteridine + 4-Aminobenzoate => Pyrophosphate_c + Dihydropteroate in the cytosol. 2-Amino-4-hydroxy-6-hydroxymethyl-7,8-dihydropteridine:4-, no gene assigned.
- 2-Amino-4-hydroxy-6-(D-erythro-1,2,3-trihydroxypropyl)-7,8-dihydropteridine => Glycolaldehyde + 2-Amino-4-hydroxy-6-hydroxymethyl-7,8-dihydropteridine in the cytosol. dihydroneopterin aldolase, putative (EC 4.1.2.25), encoded by FOLB1.
- ATP_c + 2-Amino-4-hydroxy-6-hydroxymethyl-7,8-dihydropteridine <=> AMP_c + 2-Amino-7,8-dihydro-4-hydroxy-6-(diphosphooxymethyl)pteridine in the cytosol. HPPK, 2-amino-4-hydroxy-6-hydroxymethyldihydropteridine diphosphokinase (EC 2.7.6.3), encoded by AT4G30000.
- Dihydroneopterin phosphate + H2O_c => 2-Amino-4-hydroxy-6-(D-erythro-1,2,3-trihydroxypropyl)-7,8-dihydropteridine + Orthophosphate_c in the cytosol. DNA repair protein / transcription factor protein (UVH6) (EC 3.6.1.-), encoded by UVH6 or emb2411 or RECQ4A or emb1507 or AT1G27880 or RECQL2 or FANCM or emb1688 or AT1G79890 or AT2G01440 or CHR5 or AT2G33730 or RAD54 or LOS4 or XPB2 or AT5G51280 or AT5G61140 or AT5G67630.
- 2-Amino-4-hydroxy-6-(erythro-1,2,3-trihydroxypropyl)dihydropteridine triphosphate + H2O_c => Dihydroneopterin phosphate + Pyrophosphate_c in the cytosol. DNA repair protein / transcription factor protein (UVH6) (EC 3.6.1.-), encoded by UVH6 or emb2411 or RECQ4A or emb1507 or AT1G27880 or RECQL2 or FANCM or emb1688 or AT1G79890 or AT2G01440 or CHR5 or AT2G33730 or RAD54 or LOS4 or XPB2 or AT5G51280 or AT5G61140 or AT5G67630.
- GTP_c + H2O_c => Formamidopyrimidine nucleoside triphosphate in the cytosol. GTP cyclohydrolase I (EC 3.5.4.16), encoded by AT3G07270.
- Formamidopyrimidine nucleoside triphosphate + H2O_c => 2,5-Diaminopyrimidine nucleoside triphosphate + Formate in the cytosol. GTP cyclohydrolase I (EC 3.5.4.16), encoded by AT3G07270.
- 2,5-Diaminopyrimidine nucleoside triphosphate => 2,5-Diamino-6-(5'-triphosphoryl-3',4'-trihydroxy-2'-oxopentyl)-amino-4-oxopyrimidine in the cytosol. GTP cyclohydrolase I (EC 3.5.4.16), encoded by AT3G07270.
- 2,5-Diamino-6-(5'-triphosphoryl-3',4'-trihydroxy-2'-oxopentyl)-amino-4-oxopyrimidine => 2-Amino-4-hydroxy-6-(erythro-1,2,3-trihydroxypropyl)dihydropteridine triphosphate + H2O_c in the cytosol. GTP cyclohydrolase I (EC 3.5.4.16), encoded by AT3G07270.

Genes: THY-1, GLA1, FOLB1, GGH3, GGH2, UVH6, emb2411, RECQ4A, emb1507, AT1G27880, RECQL2, FANCM, emb1688, AT1G79890, AT2G01440, CHR5, AT2G33730, RAD54, LOS4, XPB2, AT5G51280, AT5G61140, AT5G67630, AT3G07270, AT4G30000, emb1997, ADCL